Pathway: Biosynthesis of nucleotide sugars - Streptomyces sirii
KEGG pathway ssir01250
Organism: Streptomyces sirii (Prokaryotes > Bacteria > Actinomycetota > Streptomyces)
The steps and any description are KEGG's general ones. This genome's genes are matched to them by orthology.
Only part of this genome's gene assignments is listed here.
Class: Pathway map

UDP-GlcNAc biosynthesis, prokaryotes, Fru-6P => UDP-GlcNAc (module M00909, complete in this genome):
Step 1: D-Fructose 6-phosphate => D-Glucosamine 6-phosphate. L-Glutamine + D-Fructose 6-phosphate <=> L-Glutamate + D-Glucosamine 6-phosphate (R00768, EC 2.6.1.16). Catalysed by glutamine---fructose-6-phosphate transaminase (isomerizing): glmS (WAB15_15625), glmS (WAB15_18420).
Step 2: D-Glucosamine 6-phosphate => alpha-D-Glucosamine 1-phosphate. alpha-D-Glucosamine 1-phosphate <=> D-Glucosamine 6-phosphate (R02060, EC 5.4.2.10). Catalysed by phosphoglucosamine mutase: glmM (WAB15_18440).
Step 3: alpha-D-Glucosamine 1-phosphate => N-Acetyl-alpha-D-glucosamine 1-phosphate. Acetyl-CoA + alpha-D-Glucosamine 1-phosphate <=> CoA + N-Acetyl-alpha-D-glucosamine 1-phosphate (R05332, EC 2.3.1.157). Catalysed by bifunctional UDP-N-acetylglucosamine pyrophosphorylase / glucosamine-1-phosphate N-acetyltransferase: glmU (WAB15_17295).
Step 4: N-Acetyl-alpha-D-glucosamine 1-phosphate => UDP-N-acetyl-alpha-D-glucosamine. UTP + N-Acetyl-alpha-D-glucosamine 1-phosphate <=> Diphosphate + UDP-N-acetyl-alpha-D-glucosamine (R00416, EC 2.7.7.23). Catalysed by bifunctional UDP-N-acetylglucosamine pyrophosphorylase / glucosamine-1-phosphate N-acetyltransferase: glmU.

GDP-Man biosynthesis, Fru-6P => GDP-Man (module M01000, complete in this genome):
Step 1: D-Fructose 6-phosphate <=> D-Mannose 6-phosphate. D-Mannose 6-phosphate <=> D-Fructose 6-phosphate (R00772, EC 5.3.1.8). Catalysed by mannose-6-phosphate isomerase: manA (WAB15_16735).
Step 2: D-Mannose 6-phosphate <=> D-Mannose 1-phosphate (R01818, EC 5.4.2.8). Catalysed by phosphomannomutase: WAB15_16750.
Step 3: D-Mannose 1-phosphate => GDP-mannose. GTP + D-Mannose 1-phosphate <=> Diphosphate + GDP-mannose (R00885, EC 2.7.7.13). Catalysed by mannose-1-phosphate guanylyltransferase: WAB15_16800.

Further reactions:
  dTDP-4-oxo-2,6-dideoxy-D-glucose => dTDP-4-oxo-2,3,6-trideoxy-D-glucose. dTDP-4-oxo-2,6-dideoxy-D-glucose + Reduced ferredoxin + H+ <=> dTDP-4-oxo-2,3,6-trideoxy-D-glucose + H2O + Oxidized ferredoxin (R08930, EC 4.2.1.164). Catalysed by dTDP-4-dehydro-2,6-dideoxy-D-glucose 3-dehydratase: rfbH (WAB15_34785).
  D-Glucose 1-phosphate => UDP-glucose. UTP + D-Glucose 1-phosphate <=> Diphosphate + UDP-glucose (R00289, EC 2.7.7.9). Catalysed by UTP--glucose-1-phosphate uridylyltransferase: galU (WAB15_17630).
  alpha-D-Galactose 1-phosphate => UDP-alpha-D-galactose. UDP-glucose + alpha-D-Galactose 1-phosphate <=> D-Glucose 1-phosphate + UDP-alpha-D-galactose (R00955, EC 2.7.7.12). Catalysed by UDPglucose--hexose-1-phosphate uridylyltransferase: galT (WAB15_17370).
  UDP-glucose <=> UDP-alpha-D-galactose (R00291, EC 5.1.3.2). Catalysed by UDP-glucose 4-epimerase: galE (WAB15_16530).
  alpha-D-Glucose 6-phosphate <=> D-Fructose 6-phosphate (R13199, EC 5.3.1.9). Catalysed by glucose-6-phosphate isomerase: pgi (WAB15_10970).

Modules complete in this genome:
  UDP-Gal biosynthesis, Gal => UDP-Gal (M00554)
  UDP-GlcNAc biosynthesis, prokaryotes, Fru-6P => UDP-GlcNAc (M00909)
  UDP-MurNAc biosynthesis, Fru-6P => UDP-MurNAc (M00995)
  GDP-Man biosynthesis, Fru-6P => GDP-Man (M01000)
